Path2Models BMID000000142559: Starch and sucrose metabolism
Organism: Clostridium acidurici (strain ATCC 7906 / DSM 604 / KCTC 5404 / 9a)
8 reactions and 10 genes.
The model assigns no subsystems; reactions are grouped by the KEGG pathway of their KEGG reaction, so a group may be only a fragment of its pathway. Arrows are two-way because the pipeline did not curate directions.

1. alpha-D-Glucose 6-phosphate ketol-isomerase, EC 5.3.1.9
   beta-D-fructofuranose 6-phosphate(2-) <=> alpha-D-glucose 6-phosphate(2-)  (intracellular)
   Genes: Curi_c05940

2. ATP:alpha-D-glucose-1-phosphate adenylyltransferase, EC 2.7.7.27
   H(+) + ATP + alpha-D-glucose 1-phosphate(2-) <=> diphosphate(3-) + ADP-D-glucose  (intracellular)
   Genes: Curi_c05970 or Curi_c05980

3. ADP-glucose:1,4-alpha-D-glucan 4-alpha-D-glucosyltransferase, EC 2.4.1.21
   linear maltodextrin + ADP <=> ADP-D-glucose + linear maltodextrin  (intracellular)
   Genes: Curi_c05990

4. 1,4-alpha-D-Glucan:1,4-alpha-D-glucan 6-alpha-D-(1,4-alpha-D-glucano)-transferase, EC 2.4.1.18
   linear maltodextrin <=> starch  (intracellular)
   Genes: Curi_c05950

5. 1,4-alpha-D-Glucan:orthophosphate alpha-D-glucosyltransferase, EC 2.4.1.1
   linear maltodextrin + alpha-D-glucose 1-phosphate(2-) <=> starch + phosphate  (intracellular)
   Genes: Curi_c06000

6. 1,4-alpha-D-Glucan:1,4-alpha-D-glucan 4-alpha-D-glycosyltransferase, EC 2.4.1.25
   maltose <=> D-glucopyranose + linear maltodextrin  (intracellular)
   Genes: Curi_c10240

7. maltose glucohydrolase, EC 3.2.1.20
   maltose + H2O <=> 2 alpha-D-glucose  (intracellular)
   Genes: Curi_c10240

8. 1,4-(1,3;1,4)-beta-D-Glucan 4-glucanohydrolase, EC 3.2.1.4, 3.2.1.91
   H2O + Cellulose <=> cellobiose + Cellulose  (intracellular)
   Genes: Curi_c14380 or Curi_c14390 or Curi_c14400

Genes: Curi_c05940, Curi_c14380, Curi_c14390, Curi_c14400, Curi_c05970, Curi_c05980, Curi_c05950, Curi_c06000, Curi_c10240, Curi_c05990